SRR9274835.asm1 (Gibbons-Lab/2021_microbiome_course_data): Folate Metabolism
Organism: an organism or community that the file does not name
12 reactions and 12 genes.
The model file names no subsystems; reactions are grouped by the subsystem or pathway that their identifiers have in BiGG, VMH, KEGG or MetaCyc, so a group may be only a fragment of its pathway.

1. Folate reductase, EC 1.5.1.3
   Folate + NADPH + H+ → 7,8-Dihydrofolate + NADP+  (cytosol)
   Genes: k141_328_155

2. 5 formethyltetrahydrofolate cyclo ligase, EC 6.3.3.2
   5-Formyltetrahydrofolate + ATP → ADP + 5,10-Methenyltetrahydrofolate + Phosphate  (cytosol)
   Genes: k141_328_47

3. Methenyltetrahydrofolate cyclohydrolase, EC 1.5.1.15, 3.5.4.9
   H2O + 5,10-Methenyltetrahydrofolate ⇌ 10-Formyltetrahydrofolate + H+  (cytosol)
   Genes: k141_111_10 or k141_381_359

4. Methenyltetrahydrofolate cyclohydrolase, EC 1.5.1.15, 3.5.4.9
   H2O + 5,10-Methenyltetrahydrofolate → 10-Formyltetrahydrofolate + H+  (cytosol)
   Genes: k141_381_359

5. Methylenetetrahydrofolate dehydrogenase (NADP), EC 1.5.1.5
   5,10-Methylenetetrahydrofolate + NADP+ ⇌ 5,10-Methenyltetrahydrofolate + NADPH  (cytosol)
   Genes: k141_111_10 or k141_381_359

6. Formate-tetrahydrofolate ligase, EC 6.3.4.3
   ATP + Formate + 5,6,7,8-Tetrahydrofolate → 10-Formyltetrahydrofolate + ADP + Phosphate  (cytosol)
   Genes: k141_111_10 or k141_381_359

7. Glycolaldehyde dehydrogenase, EC 1.2.1.21
   Glycolaldehyde + H2O + NAD+ → Glycolate + 2 H+ + NADH  (cytosol)
   Genes: k141_327_18

8. Glycine Cleavage System, EC 1.4.4.2, 1.8.1.4, 2.1.2.10
   Glycine + NAD+ + 5,6,7,8-Tetrahydrofolate → CO2 + 5,10-Methylenetetrahydrofolate + NADH + Ammonium  (cytosol)
   Genes: k141_381_307 or (k141_328_117 and k141_381_12) or (k141_381_12 and k141_381_307)

9. Methylenetetrahydrofolate dehydrogenase  NAD, EC 1.5.1.15
   5,10-Methylenetetrahydrofolate + NAD+ → 5,10-Methenyltetrahydrofolate + NADH  (cytosol)
   Genes: k141_381_359

10. 5 10 methylenetetrahydrofolatereductase  NADPH, EC 1.5.1.20
   2 H+ + 5,10-Methylenetetrahydrofolate + NADPH → 5-Methyltetrahydrofolate + NADP+  (cytosol)
   Genes: k141_186_5

11. 2-amino-4-hydroxy-6-hydroxymethyldihydropteridine diphosphokinase
   2 Amino 4 hydroxy 6 hydroxymethyl 7 8 dihydropteridine + ATP → 2 Amino 4 hydroxy 6 hydroxymethyl 7 8 dihydropteridine diphosphate + AMP + H+  (cytosol)
   Genes: k141_327_85 or k141_327_86 or k141_327_87

12. Dihydropteroate synthase, EC 2.5.1.15
   2 Amino 4 hydroxy 6 hydroxymethyl 7 8 dihydropteridine diphosphate + 4-Aminobenzoate → Dihydropteroate + Diphosphate  (cytosol)
   Genes: k141_327_86

Genes: k141_327_86, k141_328_155, k141_328_47, k141_111_10, k141_381_359, k141_327_18, k141_381_307, k141_328_117, k141_381_12, k141_327_85, k141_327_87, k141_186_5